CoA synthesis in Enterococcus faecium EnGen0305
Subsystem of AGORA2 Enterococcus faecium EnGen0305, a genome-scale metabolic model of Enterococcus faecium EnGen0305, version 2.01. It holds 10 reactions and 11 genes.

1. 2 dehydropantoate formaldehyde lyase 3 methyl 2 oxobutanoate forming
   2-Dehydropantoate <-> 3-methyl-2-oxobutanoate + formaldehyde  (cytosol)
   Genes: UK3_RS06960
   MetaNetX MNXR7147

2. acyl-carrier protein synthase, EC 2.7.8.7
   apoprotein + CoA -> acyl carrier protein + H+ + adenosine 3,5-bismonophosphate(4-)  (cytosol)
   Genes: UK3_RS04075
   MetaNetX MNXR81542

3. 2-dehydropantoate 2-reductase, EC 1.1.1.169
   2-Dehydropantoate + H+ + NADPH -> NADP+ + (R)-Pantoate  (cytosol)
   Genes: 1158641.3.1588.peg or 1158641.3.1917.peg

4. Pantothenate Kinase, EC 2.7.1.33
   ATP + (R)-Pantothenate -> D-4-Phosphopantothenate + ADP + H+  (cytosol)
   Genes: 1158641.3.344_7.peg
   Rhea 16376; KEGG R03018; MetaNetX MNXR103050

5. Phosphopantothenate-Cysteine Ligase, EC 6.3.2.-, 6.3.2.5
   D-4-Phosphopantothenate + ATP + L-cysteine -> N-((R)-4-Phosphopantothenoyl)-L-cysteine + AMP + H+ + Diphosphate  (cytosol)
   Genes: UK3_RS10590 or UK3_RS10585
   Rhea 25159; KEGG R04230; MetaNetX MNXR103120

6. Phosphopantothenoylcysteine Decarboxylase, EC 4.1.1.36
   N-((R)-4-Phosphopantothenoyl)-L-cysteine + H+ -> CO2 + Pantetheine 4-phosphate  (cytosol)
   Genes: 1158641.3.1541.peg
   Rhea 16796; KEGG R03269; MetaNetX MNXR103098

7. Phosphopantetheine Adenylyltransferase (Ec 2.7.7.3)
   ATP + H+ + Pantetheine 4-phosphate -> Dephospho-CoA + Diphosphate  (cytosol)
   Genes: 1158641.3.769_15.peg
   MetaNetX MNXR4514

8. Dephospho Coenzyme A Kinase, EC 2.7.1.24
   ATP + Dephospho-CoA -> ADP + CoA + H+  (cytosol)
   Genes: 1158641.3.437_12.peg
   Rhea 18248; KEGG R00130; MetaNetX MNXR97762

9. ATP:Pantothenate 4-Phosphotransferase, EC 2.7.1.33
   ATP + pantetheine <-> ADP + H+ + Pantetheine 4-phosphate  (cytosol)
   Genes: 1158641.3.344_7.peg
   MetaNetX MNXR5843

10. (R)-4-Phosphopantothenate:L-Cysteine Ligase Ec:6.3.2.5
   D-4-Phosphopantothenate + CTP + L-cysteine -> N-((R)-4-Phosphopantothenoyl)-L-cysteine + CMP + H+ + Diphosphate  (cytosol)
   Genes: 1158641.3.1540.peg
   MetaNetX MNXR4400